Path2Models BMID000000142589: Porphyrin and chlorophyll metabolism
Organism: Streptococcus dysgalactiae subsp. equisimilis AC-2713
4 reactions and 3 genes.
The model assigns no subsystems; reactions are grouped by the KEGG pathway of their KEGG reaction, so a group may be only a fragment of its pathway. Arrows are two-way because the pipeline did not curate directions.

reaction | equation | compartment | EC | gene rule | PMID
Bilirubin beta-diglucuronide glucuronosohydrolase | bis(beta-glucosyluronate)bilirubin + 2 H2O + 3 AH2 ⇌ 2 D-glucopyranuronate + 3 an oxidized electron acceptor + D-Urobilinogen | intracellular | 1.-.-.-, 3.2.1.31 | SDSE_1445 | -
L-glutamate:tRNA(Glu) ligase (AMP-forming) | ATP + L-glutamate + tRNA(Glu) ⇌ diphosphate(3-) + AMP + L-glutamyl-tRNA(Glu) | intracellular | 6.1.1.17, 6.1.1.24 | SDSE_2058 | -
coproporphyrinogen-III:S-adenosyl-L-methionine oxidoreductase(decarboxylating) | 2 CO(2) + 2 5'-deoxyadenosine + protoporphyrinogen(2-) + 2 L-methionine zwitterion ⇌ 2 S-adenosyl-L-methionine + coproporphyrinogen III(4-) | intracellular | 1.3.99.22 | SDSE_1212 | -
Coproporphyrinogen:oxygen oxidoreductase(decarboxylating) | 2 H(+) + dioxygen + coproporphyrinogen III(4-) ⇌ 2 CO(2) + 2 H2O + protoporphyrinogen(2-) | intracellular | 1.3.3.3 | SDSE_1212 | -

Genes: SDSE_1212, SDSE_1445, SDSE_2058